One subsystem of Path2Models BMID000000142347, a genome-scale metabolic model of Aequorivita sublithincola (strain DSM 14238 / LMG 21431 / ACAM 643 / 9-3): 6 reactions and 3 genes.
The model assigns no subsystems; reactions are grouped by the KEGG pathway of their KEGG reaction, so a group may be only a fragment of its pathway. Arrows are two-way because the pipeline did not curate directions.

reaction | equation | compartment | EC | gene rule | PMID
R07771 | AMP + a [lipoyl-carrier protein] N6-lipoyl-L-lysine ⇌ lipoyl-AMP(1-) + apoprotein | intracellular | 2.7.7.63 | Aeqsu_2900 | -
ATP:lipoate adenylyltransferase | H(+) + lipoate + ATP ⇌ diphosphate(3-) + lipoyl-AMP(1-) | intracellular | 2.7.7.63 | Aeqsu_2900 | -
lipoyl-[acp]:protein N6-lipoyltransferase | holo-[acyl-carrier protein] + a [lipoyl-carrier protein] N6-lipoyl-L-lysine ⇌ Lipoyl-[acp] + apoprotein | intracellular | 2.3.1.181 | Aeqsu_0692 | -
octanoyl-[acp]:sulfur sulfurtransferase | 2 5'-deoxyadenosine + 2 L-methionine zwitterion + Lipoyl-[acp] ⇌ 2 S-adenosyl-L-methionine + 2 a sulfur acceptor + octanoyl-[acyl-carrier protein] | intracellular | 2.8.1.8 | Aeqsu_0457 | -
protein N6-(octanoyl)lysine:sulfur sulfurtransferase | 2 5'-deoxyadenosine + 2 L-methionine zwitterion + a [lipoyl-carrier protein] N6-lipoyl-L-lysine ⇌ 2 S-adenosyl-L-methionine + Protein N6-(octanoyl)lysine + 2 a sulfur acceptor | intracellular | 2.8.1.8 | Aeqsu_0457 | -
octanoyl-[acp]:protein N6-octanoyltransferase | apoprotein + octanoyl-[acyl-carrier protein] ⇌ Protein N6-(octanoyl)lysine + holo-[acyl-carrier protein] | intracellular | 2.3.1.181 | Aeqsu_0692 | -

Subsystem: Lipoic acid metabolism